KBase model GCF_000018945.1: Amino sugar and nucleotide sugar metabolism
Organism: Thermotoga neapolitana DSM 4359
10 reactions and 8 genes.
The model file names no subsystems; reactions are grouped by the subsystem or pathway that their identifiers have in BiGG, VMH, KEGG or MetaCyc, so a group may be only a fragment of its pathway.

- H2O + N-Acetyl-D-glucosamine 6-phosphate <=> Acetate + D-Glucosamine phosphate in the cytosol. N-Acetyl-D-glucosamine-6-phosphate amidohydrolase (EC 3.5.1.25), encoded by CTN_RS08800.
- H2O + D-Glucosamine phosphate => NH3 + D-fructose-6-phosphate in the cytosol. D-glucosamine-6-phosphate aminohydrolase (ketol isomerizing) (EC 3.5.99.6), encoded by CTN_RS08805.
- D-Glucosamine1-phosphate <=> D-Glucosamine phosphate in the cytosol. D-Glucosamine 1-phosphate 1,6-phosphomutase (EC 5.4.2.10), encoded by CTN_RS02515.
- NADP + UDP-MurNAc <=> NADPH + H+ + UDP-N-acetylglucosamine enolpyruvate in the cytosol. UDP-N-acetylmuramate:NADP+ oxidoreductase (EC 1.1.1.158, 1.3.1.98), encoded by CTN_RS04450.
- UDP-N-acetylglucosamine + Phosphoenolpyruvate <=> Phosphate + UDP-N-acetylglucosamine enolpyruvate in the cytosol. Phosphoenolpyruvate:UDP-N-acetyl-D-glucosamine 1-carboxyvinyl-transferase (EC 2.5.1.7), encoded by CTN_RS02925.
- Acetyl-CoA + D-Glucosamine1-phosphate => CoA + H+ + N-Acetyl-D-glucosamine1-phosphate in the cytosol. Acetyl-CoA:D-glucosamine-1-phosphate N-acetyltransferase (EC 2.3.1.157), encoded by CTN_RS04075.
- UTP + N-Acetyl-D-glucosamine1-phosphate <=> PPi + UDP-N-acetylglucosamine in the cytosol. UTP:N-acetyl-alpha-D-glucosamine-1-phosphate uridylyltransferase (EC 2.7.7.23), encoded by CTN_RS04075.
- H2O + UDP-N-acetylglucosamine => UDP + N-Acetyl-D-mannosamine in the cytosol. UDP-N-acetyl-D-glucosamine 2-epimerase (EC 3.2.1.183, 5.1.3.14), encoded by CTN_RS07655.
- UDP-N-acetylglucosamine <=> UDP-N-acetyl-D-galactosamine in the cytosol. UDP-N-acetyl-D-glucosamine 4-epimerase (EC 5.1.3.2, 5.1.3.7), encoded by CTN_RS00775.
- UDP-N-acetylglucosamine <=> UDP-N-acetyl-D-mannosamine in the cytosol. UDP-N-acetyl-D-glucosamine 2-epimerase (EC 5.1.3.14), encoded by CTN_RS07655.

Genes: CTN_RS07655, CTN_RS00775, CTN_RS08800, CTN_RS08805, CTN_RS04450, CTN_RS02925, CTN_RS04075, CTN_RS02515